# Cardiolipin Biosynthesis CL(a-15:0/a-21:0/22:0/i-22:0) (PW437332)

Organism: Mus musculus
Category: Metabolic
Propagated by homology from PW375560

## Summary
Cardiolipin (CL) is an important component of the inner mitochondrial membrane where it constitutes about 20% of the total lipid composition. It is essential for the optimal function of numerous enzymes that are involved in mitochondrial energy metabolism (Wikipedia). Cardiolipin biosynthesis occurs mainly in the mitochondria, but there also exists an alternative synthesis route for CDP-diacylglycerol that takes place in the endoplasmic reticulum. This second route may supplement this pathway. All membrane-localized enzymes are coloured dark green in the image. First, dihydroxyacetone phosphate (or glycerone phosphate) from glycolysis is used by the cytosolic enzyme glycerol-3-phosphate dehydrogenase [NAD(+)] to synthesize sn-glycerol 3-phosphate. Second, the mitochondrial outer membrane enzyme glycerol-3-phosphate acyltransferase esterifies an acyl-group to the sn-1 position of sn-glycerol 3-phosphate to form 1-acyl-sn-glycerol 3-phosphate (lysophosphatidic acid or LPA). Third, the enzyme 1-acyl-sn-glycerol-3-phosphate acyltransferase converts LPA into phosphatidic acid (PA or 1,2-diacyl-sn-glycerol 3-phosphate) by esterifying an acyl-group to the sn-2 position of the glycerol backbone. PA is then transferred to the inner mitochondrial membrane to continue cardiolipin synthesis. Fourth, magnesium-dependent phosphatidate cytidylyltransferase catalyzes the conversion of PA into CDP-diacylglycerol. Fifth, CDP-diacylglycerol--glycerol-3-phosphate 3-phosphatidyltransferase synthesizes phosphatidylglycerophosphate (PGP). Sixth, phosphatidylglycerophosphatase and protein-tyrosine phosphatase dephosphorylates PGP to form phosphatidylglycerol (PG). Last, cardiolipin synthase catalyzes the synthesis of cardiolipin by transferring a phosphatidyl group from a second CDP-diacylglycerol to PG. It requires a divalent metal cation cofactor.

## Reactions among these elements
1. Dihydroxyacetone phosphate + NADH => Glycerol 3-phosphate + NAD; catalyst: Glycerol-3-phosphate dehydrogenase [NAD(+)], cytoplasmic (Gpd1)

## Proteins
Glycerol-3-phosphate dehydrogenase [NAD(+)], cytoplasmic (Gpd1, P13707); Glycerol-3-phosphate dehydrogenase [NAD(+)], cytoplasmic (Gpd1, Q5DTS5); 1-Acyl-sn-glycerol-3-phosphate acyltransferase epsilon (Agpat5, Q9D1E8); 1-acyl-sn-glycerol-3-phosphate acyltransferase epsilon (Agpat5, Q8CGN6); Phosphatidate cytidylyltransferase 2 (Cds2, Q99L43); Phosphatidate cytidylyltransferase 2 (Cds2, Q6NSU1); CDP-diacylglycerol--glycerol-3-phosphate 3-phosphatidyltransferase, mitochondrial (Pgs1, Q8BHF7); CDP-diacylglycerol--glycerol-3-phosphate 3-phosphatidyltransferase, mitochondrial (Pgs1, Q8R4R7); Phosphatidylglycerophosphatase and protein-tyrosine phosphatase 1 (Ptpmt1, Q66GT5); Phosphatidylglycerophosphatase and protein-tyrosine phosphatase 1 (Ptpmt1, Q9D622); Glycerol-3-phosphate acyltransferase; Cardiolipin synthase

## Genes in the diagram
Gpam, Crls1

## Metabolites
Anteisoheneicosanoyl-CoA; Anteisopentadecanoyl-CoA; CDP-DG(a-15:0/a-21:0); Coenzyme A; Cytidine monophosphate; Cytidine triphosphate; Dihydroxyacetone phosphate; Glycerol 3-phosphate; Hydrogen Ion; NAD; NADH; PG(16:0/16:0); Phosphate; Pyrophosphate; Water